De Novo Triacylglycerol Biosynthesis TG(i-24:0/16:0/22:0) (SMP0042606, PW043510)

Organism: Homo sapiens
Category: Metabolic

Summary
A triglyceride (TG, triacylglycerol, TAG, or triacylglyceride) is an ester derived from glycerol and three fatty acids. Triglycerides are the main constituents of body fat in humans and other animals, as well as vegetable fat. They are also present in the blood to enable the bidirectional transference of adipose fat and blood glucose from the liver, and are a major component of human skin oils. (Wikipedia) De novo biosynthesis of triglycerides is also known as the phosphatidic acid pathway, and it is mainly associated with the liver and adipose tissue. All membrane-localized enzymes are coloured dark green in the image. First, dihydroxyacetone phosphate (or glycerone phosphate) from glycolysis is used by the cytosolic enzyme glycerol-3-phosphate dehydrogenase [NAD(+)] to synthesize sn-glycerol 3-phosphate. Second, the mitochondrial outer membrane enzyme glycerol-3-phosphate acyltransferase esterifies an acyl-group to the sn-1 position of sn-glycerol 3-phosphate to form 1-acyl-sn-glycerol 3-phosphate (lysophosphatidic acid or LPA). The next three steps are localized to the endoplasmic reticulum membrane. The enzyme 1-acyl-sn-glycerol-3-phosphate acyltransferase converts LPA into phosphatidic acid (1,2-diacyl-sn-glycerol 3-phosphate) by esterifying an acyl-group to the sn-2 position of the glycerol backbone. Next, magnesium-dependent phosphatidate phosphatase catalyzes the conversion of phosphatidic acid into diacylglycerol. Last, the enzyme diacylglycerol O-acyltransferase synthesizes triacylglycerol from diacylglycerol and a fatty acyl-CoA.

Steps
1. NADH + Dihydroxyacetone phosphate + Hydrogen Ion => NAD + Glycerol 3-phosphate; enzyme: Glycerol-3-phosphate dehydrogenase [NAD(+)], cytoplasmic (GPD1)
2. Isotetracosanoyl-CoA + Glycerol 3-phosphate => Coenzyme A + LPA(i-24:0/0:0); enzyme: Glycerol-3-phosphate acyltransferase 1, mitochondrial (GPAM)
3. Palmityl-CoA + LPA(i-24:0/0:0) => Coenzyme A + PA(i-24:0/16:0); enzyme: 1-acyl-sn-glycerol-3-phosphate acyltransferase alpha (AGPAT1)
4. PA(i-24:0/16:0) + Water => DG(i-24:0/16:0/0:0) + Phosphate; enzyme: Phosphatidate phosphatase LPIN1 (LPIN1)
5. Docosanoyl-CoA + DG(i-24:0/16:0/0:0) => Coenzyme A + TG(i-24:0/16:0/22:0); enzyme: Diacylglycerol O-acyltransferase 1 (DGAT1)

Linked pathways
Glycolysis via Dihydroxyacetone phosphate

Proteins
Glycerol-3-phosphate acyltransferase 1, mitochondrial (GPAM, Q9HCL2); Glycerol-3-phosphate dehydrogenase [NAD(+)], cytoplasmic (GPD1, P21695); 1-acyl-sn-glycerol-3-phosphate acyltransferase alpha (AGPAT1, Q99943); Diacylglycerol O-acyltransferase 1 (DGAT1, O75907); Phosphatidate phosphatase LPIN1 (LPIN1, Q14693)

Metabolites
Coenzyme A; DG(i-24:0/16:0/0:0); Dihydroxyacetone phosphate; Docosanoyl-CoA; Glycerol 3-phosphate; Hydrogen Ion; Isotetracosanoyl-CoA; LPA(i-24:0/0:0); NAD; NADH; PA(i-24:0/16:0); Palmityl-CoA; Phosphate; TG(i-24:0/16:0/22:0); Water

References
PMID 18238778, PMID 21873652, PMID 16214399, PMID 8944226, PMID 24549054, PMID 7772607, PMID 14702039, PMID 17974005